One subsystem of AGORA2 Lysinibacillus sphaericus OT4b 31, a genome-scale metabolic model of Lysinibacillus sphaericus OT4b 31, version 2.01: 21 reactions and 34 genes.
Reactions are grouped by the subsystem they have in other AGORA2 strains.

1. ATP synthase (four protons for one ATP), EC 3.6.3.14
   ADP [cytoplasm] + 4 proton [extracellular] + hydrogenphosphate [cytoplasm] => ATP [cytoplasm] + Water [cytoplasm] + 3 proton [cytoplasm]
   Genes: unknown gene and H131_RS05040 and H131_RS05075 and H131_RS05080 and H131_RS05070 and H131_RS05060 and H131_RS05065 and unknown genes

2. cytochrome oxidase bd (ubiquinol-8: 2 protons), EC 1.10.3.14
   2 proton [cytoplasm] + 0.5 O2 [cytoplasm] + Ubiquinol-8 [cytoplasm] => Water [cytoplasm] + 2 proton [extracellular] + Ubiquinone-8 [cytoplasm]
   Genes: 1285586.5.183_17.peg or 1285586.5.184_19.peg

3. menaquinol oxidase (7:2 protons), EC 1.10.3.12
   4 proton [cytoplasm] + Menaquinol 7 [cytoplasm] + 0.5 O2 [cytoplasm] => Water [cytoplasm] + 4 proton [extracellular] + Menaquinone 7 [cytoplasm]
   Genes: H131_RS15325 and H131_RS15340 and H131_RS15330 and H131_RS15335

4. Cytochrome-c reductase (menaquinol 7: 3 protons), EC 1.10.2.2
   2 Ferricytochrome c [cytoplasm] + proton [cytoplasm] + Menaquinol 7 [cytoplasm] <=> 2 Ferrocytochrome C [cytoplasm] + 3 proton [extracellular] + Menaquinone 7 [cytoplasm]
   Genes: H131_RS09140 and H131_RS09145 and H131_RS09150

5. cytochrome-c oxidase (2 protons), EC 1.9.3.1
   2 Ferrocytochrome C + 2 proton + 0.5 O2 => 2 Ferricytochrome c + Water  (cytoplasm)
   Genes: H131_RS06520 or H131_RS06535 or H131_RS06525 or H131_RS06530

6. cytochrome-c oxidase (H+/e- = 2), EC 1.9.3.1
   2 Ferrocytochrome C [cytoplasm] + 6 proton [cytoplasm] + 0.5 O2 [cytoplasm] => 2 Ferricytochrome c [cytoplasm] + Water [cytoplasm] + 4 proton [extracellular]
   Genes: H131_RS06525 and H131_RS06535 and H131_RS06530 and H131_RS06520

7. FMNH2-dependent monooxygenase, EC 1.14.14.5
   Reduced FMN + Isethionic acid + O2 => FMN + glycolaldehyde + Water + proton + Sulfite  (cytoplasm)
   Genes: WP_010858178.1

8. FMNH2-dependent monooxygenase (methanesulfonate), EC 1.14.14.34, 1.14.14.5, 1.14.14.
   Reduced FMN + methanesulfonate + O2 => formaldehyde + FMN + Water + proton + Sulfite  (cytoplasm)
   Genes: WP_010858178.1

9. FMNH2-dependent monooxygenase (ethanesulfonate)
   ethanesulfonate + Reduced FMN + O2 => Acetaldehyde + FMN + Water + proton + Sulfite  (cytoplasm)
   Genes: WP_010858178.1

10. FMNH2-dependent monooxygenase (butanesulfonate), EC 1.14.14.5
   butanesulfonate + Reduced FMN + O2 => Butanal + FMN + Water + proton + Sulfite  (cytoplasm)
   Genes: WP_010858178.1

11. FMN-dependent monooxygenase (hexanesulfonate)
   Reduced FMN + hexanesulfonate + O2 => FMN + Water + proton + hexanal + Sulfite  (cytoplasm)
   Genes: WP_010858178.1

12. FMNH2-dependent monooxygenase (sulfoacetate)
   Reduced FMN + O2 + sulfoacetate => FMN + glyoxylate + Water + proton + Sulfite  (cytoplasm)
   Genes: WP_010858178.1

13. Fe2 NAD oxidoreductase
   2 Fe2+ + proton + Nicotinamide adenine dinucleotide <=> 2 Fe3+ + Nicotinamide adenine dinucleotide - reduced  (cytoplasm)
   Genes: H131_RS10060

14. flavin reductase (NAD), EC 1.5.1.36, 1.5.1.41
   proton + Nicotinamide adenine dinucleotide - reduced + Riboflavin => Nicotinamide adenine dinucleotide + Reduced riboflavin  (cytoplasm)
   Genes: H131_RS13605

15. hydrogenase (ubiquinone-8: 2 protons), EC 1.12.99.6
   Hydrogen [cytoplasm] + 2 proton [cytoplasm] + Ubiquinone-8 [cytoplasm] => 2 proton [extracellular] + Ubiquinol-8 [cytoplasm]
   Genes: H131_RS16430 and unknown genes and H131_RS00925

16. NADH dehydrogenase (ubiquinone-8 ), EC 1.6.5.3
   proton + Nicotinamide adenine dinucleotide - reduced + Ubiquinone-8 => Nicotinamide adenine dinucleotide + Ubiquinol-8  (cytoplasm)
   Genes: H131_RS17270 or H131_RS03110 or H131_RS02540 or WP_010857679.1 or H131_RS03545

17. NADH dehydrogenase (demethylmenaquinone-8 & 0 protons), EC 1.6.5.3
   2-Demethylmenaquinone 8 + proton + Nicotinamide adenine dinucleotide - reduced => 2-Demethylmenaquinol 8 + Nicotinamide adenine dinucleotide  (cytoplasm)
   Genes: H131_RS03110 or H131_RS17270 or H131_RS02540 or WP_010857679.1 or H131_RS03545

18. sn-glycerol 3-phosphate:quinone oxidoreductase
   Glycerol 3-phosphate + Chinone <=> Dihydroxyacetone phosphate + Hydroquinone  (cytoplasm)
   Genes: WP_010858797.1

19. Cytochrome oxidase, proton pump (Menaquinol), EC 1.10.3.12
   4 proton [cytoplasm] + Menaquinol 8 [cytoplasm] + 0.5 O2 [cytoplasm] => Water [cytoplasm] + 4 proton [extracellular] + Menaquinone 8 [cytoplasm]
   Genes: 1285586.5.1352_5.peg or 1285586.5.1353_6.peg or 1285586.5.1354_7.peg or 1285586.5.1355_8.peg

20. NADH dehydrogenase (menaquinone-8 & 0 protons), EC 1.6.5.3
   proton + Menaquinone 8 + Nicotinamide adenine dinucleotide - reduced => Menaquinol 8 + Nicotinamide adenine dinucleotide  (cytoplasm)
   Genes: H131_RS03110 or H131_RS17270 or H131_RS02540 or H131_RS03545 or WP_010857679.1

21. cytochrome oxidase bd (menaquinol-8: 2 protons), EC 1.10.3.12
   2 proton [cytoplasm] + Menaquinol 8 [cytoplasm] + 0.5 O2 [cytoplasm] => Water [cytoplasm] + 2 proton [extracellular] + Menaquinone 8 [cytoplasm]
   Genes: 1285586.5.183_17.peg or 1285586.5.184_19.peg

Subsystem: Respiration